Fatty acid biosynthesis - Helicobacter pylori Lithuania75
KEGG pathway hph00061
Organism: Helicobacter pylori Lithuania75 (Prokaryotes > Bacteria > Campylobacterota > Helicobacter)
Projected from a reference pathway through KEGG orthologs, so not all of it need apply to this organism.
Class: Metabolism > Lipid metabolism

Fatty acid biosynthesis, elongation (module M00083, complete in this genome):
1) Acetyl-[acyl-carrier protein] + Malonyl-[acyl-carrier protein] => Acetoacetyl-[acp]. Acetyl-[acyl-carrier protein] + Malonyl-[acyl-carrier protein] <=> Acetoacetyl-[acp] + CO2 + Acyl-carrier protein (R04355, EC 2.3.1.179). Catalysed by 3-oxoacyl-[acyl-carrier-protein] synthase II: HPLT_02770.
2) Acetoacetyl-[acp] <=> (3R)-3-Hydroxybutanoyl-[acyl-carrier protein]. (3R)-3-Hydroxybutanoyl-[acyl-carrier protein] + NADP+ <=> Acetoacetyl-[acp] + NADPH + H+ (R04533, EC 1.1.1.100). Catalysed by 3-oxoacyl-[acyl-carrier protein] reductase: fabG (HPLT_02785).
3) (3R)-3-Hydroxybutanoyl-[acyl-carrier protein] <=> But-2-enoyl-[acyl-carrier protein]. (3R)-3-Hydroxybutanoyl-[acyl-carrier protein] <=> But-2-enoyl-[acyl-carrier protein] + H2O (R04428, EC 4.2.1.59). Catalysed by 3-hydroxyacyl-[acyl-carrier-protein] dehydratase: fabZ (HPLT_06900).
4) But-2-enoyl-[acyl-carrier protein] <=> Butyryl-[acp]. Butyryl-[acp] + NAD+ <=> But-2-enoyl-[acyl-carrier protein] + NADH + H+ (R04429, EC 1.3.1.9). Catalysed by enoyl-[acyl-carrier protein] reductase I: HPLT_01020. Alternatively: Butyryl-[acp] + NADP+ <=> But-2-enoyl-[acyl-carrier protein] + NADPH + H+ (R04430, EC 1.3.1.10). Catalysed by enoyl-[acyl-carrier protein] reductase I: HPLT_01020.
5) Butyryl-[acp] + Malonyl-[acyl-carrier protein] => 3-Oxohexanoyl-[acp]. Butyryl-[acp] + Malonyl-[acyl-carrier protein] <=> 3-Oxohexanoyl-[acp] + CO2 + Acyl-carrier protein (R04952, EC 2.3.1.179). Catalysed by 3-oxoacyl-[acyl-carrier-protein] synthase II: HPLT_02770.
6) 3-Oxohexanoyl-[acp] <=> (3R)-3-Hydroxyhexanoyl-[acyl-carrier protein]. (3R)-3-Hydroxyhexanoyl-[acyl-carrier protein] + NADP+ <=> 3-Oxohexanoyl-[acp] + NADPH + H+ (R04953, EC 1.1.1.100). Catalysed by 3-oxoacyl-[acyl-carrier protein] reductase: fabG.
7) (3R)-3-Hydroxyhexanoyl-[acyl-carrier protein] <=> trans-Hex-2-enoyl-[acp]. (3R)-3-Hydroxyhexanoyl-[acyl-carrier protein] <=> trans-Hex-2-enoyl-[acp] + H2O (R04954, EC 4.2.1.59). Catalysed by 3-hydroxyacyl-[acyl-carrier-protein] dehydratase: fabZ.
8) trans-Hex-2-enoyl-[acp] <=> Hexanoyl-[acp]. Hexanoyl-[acp] + NAD+ <=> trans-Hex-2-enoyl-[acp] + NADH + H+ (R04955, EC 1.3.1.9). Catalysed by enoyl-[acyl-carrier protein] reductase I: HPLT_01020. Alternatively: Hexanoyl-[acp] + NADP+ <=> trans-Hex-2-enoyl-[acp] + NADPH + H+ (R04956, EC 1.3.1.10). Catalysed by enoyl-[acyl-carrier protein] reductase I: HPLT_01020.
9) Hexanoyl-[acp] + Malonyl-[acyl-carrier protein] => 3-Oxooctanoyl-[acp]. Hexanoyl-[acp] + Malonyl-[acyl-carrier protein] <=> 3-Oxooctanoyl-[acp] + CO2 + Acyl-carrier protein (R04957, EC 2.3.1.179). Catalysed by 3-oxoacyl-[acyl-carrier-protein] synthase II: HPLT_02770.
10) 3-Oxooctanoyl-[acp] <=> (3R)-3-Hydroxyoctanoyl-[acyl-carrier protein]. (3R)-3-Hydroxyoctanoyl-[acyl-carrier protein] + NADP+ <=> 3-Oxooctanoyl-[acp] + NADPH + H+ (R04536, EC 1.1.1.100). Catalysed by 3-oxoacyl-[acyl-carrier protein] reductase: fabG.
11) (3R)-3-Hydroxyoctanoyl-[acyl-carrier protein] <=> trans-Oct-2-enoyl-[acp]. (3R)-3-Hydroxyoctanoyl-[acyl-carrier protein] <=> trans-Oct-2-enoyl-[acp] + H2O (R04537, EC 4.2.1.59). Catalysed by 3-hydroxyacyl-[acyl-carrier-protein] dehydratase: fabZ.
12) trans-Oct-2-enoyl-[acp] <=> Octanoyl-[acp]. Octanoyl-[acp] + NAD+ <=> trans-Oct-2-enoyl-[acp] + NADH + H+ (R04958, EC 1.3.1.9). Catalysed by enoyl-[acyl-carrier protein] reductase I: HPLT_01020. Alternatively: Octanoyl-[acp] + NADP+ <=> trans-Oct-2-enoyl-[acp] + NADPH + H+ (R04959, EC 1.3.1.10). Catalysed by enoyl-[acyl-carrier protein] reductase I: HPLT_01020.
13) Octanoyl-[acp] + Malonyl-[acyl-carrier protein] => 3-Oxodecanoyl-[acp]. Octanoyl-[acp] + Malonyl-[acyl-carrier protein] <=> 3-Oxodecanoyl-[acp] + CO2 + Acyl-carrier protein (R04960, EC 2.3.1.179). Catalysed by 3-oxoacyl-[acyl-carrier-protein] synthase II: HPLT_02770.
14) 3-Oxodecanoyl-[acp] <=> (3R)-3-Hydroxydecanoyl-[acyl-carrier protein]. (3R)-3-Hydroxydecanoyl-[acyl-carrier protein] + NADP+ <=> 3-Oxodecanoyl-[acp] + NADPH (R04534, EC 1.1.1.100). Catalysed by 3-oxoacyl-[acyl-carrier protein] reductase: fabG.
15) (3R)-3-Hydroxydecanoyl-[acyl-carrier protein] <=> trans-Dec-2-enoyl-[acp]. (3R)-3-Hydroxydecanoyl-[acyl-carrier protein] <=> trans-Dec-2-enoyl-[acp] + H2O (R04535, EC 4.2.1.59). Catalysed by 3-hydroxyacyl-[acyl-carrier-protein] dehydratase: fabZ.
16) trans-Dec-2-enoyl-[acp] <=> Decanoyl-[acp]. Decanoyl-[acp] + NAD+ <=> trans-Dec-2-enoyl-[acp] + NADH + H+ (R04961, EC 1.3.1.9). Catalysed by enoyl-[acyl-carrier protein] reductase I: HPLT_01020. Alternatively: Decanoyl-[acp] + NADP+ <=> trans-Dec-2-enoyl-[acp] + NADPH + H+ (R04962, EC 1.3.1.10). Catalysed by enoyl-[acyl-carrier protein] reductase I: HPLT_01020.
17) Decanoyl-[acp] + Malonyl-[acyl-carrier protein] => 3-Oxododecanoyl-[acp]. Decanoyl-[acp] + Malonyl-[acyl-carrier protein] <=> 3-Oxododecanoyl-[acp] + CO2 + Acyl-carrier protein (R04963, EC 2.3.1.179). Catalysed by 3-oxoacyl-[acyl-carrier-protein] synthase II: HPLT_02770.
18) 3-Oxododecanoyl-[acp] <=> (3R)-3-Hydroxydodecanoyl-[acyl-carrier protein]. (3R)-3-Hydroxydodecanoyl-[acyl-carrier protein] + NADP+ <=> 3-Oxododecanoyl-[acp] + NADPH + H+ (R04964, EC 1.1.1.100). Catalysed by 3-oxoacyl-[acyl-carrier protein] reductase: fabG.
19) (3R)-3-Hydroxydodecanoyl-[acyl-carrier protein] <=> trans-Dodec-2-enoyl-[acp]. (3R)-3-Hydroxydodecanoyl-[acyl-carrier protein] <=> trans-Dodec-2-enoyl-[acp] + H2O (R04965, EC 4.2.1.59). Catalysed by 3-hydroxyacyl-[acyl-carrier-protein] dehydratase: fabZ.
20) trans-Dodec-2-enoyl-[acp] <=> Dodecanoyl-[acyl-carrier protein]. Dodecanoyl-[acyl-carrier protein] + NAD+ <=> trans-Dodec-2-enoyl-[acp] + NADH + H+ (R04724, EC 1.3.1.9). Catalysed by enoyl-[acyl-carrier protein] reductase I: HPLT_01020. Alternatively: Dodecanoyl-[acyl-carrier protein] + NADP+ <=> trans-Dodec-2-enoyl-[acp] + NADPH + H+ (R04725, EC 1.3.1.10). Catalysed by enoyl-[acyl-carrier protein] reductase I: HPLT_01020.
21) Dodecanoyl-[acyl-carrier protein] + Malonyl-[acyl-carrier protein] => 3-Oxotetradecanoyl-[acp]. Dodecanoyl-[acyl-carrier protein] + Malonyl-[acyl-carrier protein] <=> 3-Oxotetradecanoyl-[acp] + CO2 + Acyl-carrier protein (R04726, EC 2.3.1.179). Catalysed by 3-oxoacyl-[acyl-carrier-protein] synthase II: HPLT_02770.
22) 3-Oxotetradecanoyl-[acp] <=> (3R)-3-Hydroxytetradecanoyl-[acyl-carrier protein]. (3R)-3-Hydroxytetradecanoyl-[acyl-carrier protein] + NADP+ <=> 3-Oxotetradecanoyl-[acp] + NADPH + H+ (R04566, EC 1.1.1.100). Catalysed by 3-oxoacyl-[acyl-carrier protein] reductase: fabG.
23) (3R)-3-Hydroxytetradecanoyl-[acyl-carrier protein] <=> trans-Tetradec-2-enoyl-[acp]. (3R)-3-Hydroxytetradecanoyl-[acyl-carrier protein] <=> trans-Tetradec-2-enoyl-[acp] + H2O (R04568, EC 4.2.1.59). Catalysed by 3-hydroxyacyl-[acyl-carrier-protein] dehydratase: fabZ.
24) trans-Tetradec-2-enoyl-[acp] <=> Tetradecanoyl-[acp]. Tetradecanoyl-[acp] + NAD+ <=> trans-Tetradec-2-enoyl-[acp] + NADH + H+ (R04966, EC 1.3.1.9). Catalysed by enoyl-[acyl-carrier protein] reductase I: HPLT_01020. Alternatively: Tetradecanoyl-[acp] + NADP+ <=> trans-Tetradec-2-enoyl-[acp] + NADPH + H+ (R04967, EC 1.3.1.10). Catalysed by enoyl-[acyl-carrier protein] reductase I: HPLT_01020.
25) Tetradecanoyl-[acp] + Malonyl-[acyl-carrier protein] => 3-Oxohexadecanoyl-[acp]. Tetradecanoyl-[acp] + Malonyl-[acyl-carrier protein] <=> 3-Oxohexadecanoyl-[acp] + CO2 + Acyl-carrier protein (R04968, EC 2.3.1.179). Catalysed by 3-oxoacyl-[acyl-carrier-protein] synthase II: HPLT_02770.
26) 3-Oxohexadecanoyl-[acp] <=> (3R)-3-Hydroxypalmitoyl-[acyl-carrier protein]. (3R)-3-Hydroxypalmitoyl-[acyl-carrier protein] + NADP+ <=> 3-Oxohexadecanoyl-[acp] + NADPH + H+ (R04543, EC 1.1.1.100). Catalysed by 3-oxoacyl-[acyl-carrier protein] reductase: fabG.
27) (3R)-3-Hydroxypalmitoyl-[acyl-carrier protein] <=> trans-Hexadec-2-enoyl-[acp]. (3R)-3-Hydroxypalmitoyl-[acyl-carrier protein] <=> trans-Hexadec-2-enoyl-[acp] + H2O (R04544, EC 4.2.1.59). Catalysed by 3-hydroxyacyl-[acyl-carrier-protein] dehydratase: fabZ.
28) trans-Hexadec-2-enoyl-[acp] <=> Hexadecanoyl-[acp]. Hexadecanoyl-[acp] + NAD+ <=> trans-Hexadec-2-enoyl-[acp] + NADH + H+ (R04969, EC 1.3.1.9). Catalysed by enoyl-[acyl-carrier protein] reductase I: HPLT_01020. Alternatively: Hexadecanoyl-[acp] + NADP+ <=> trans-Hexadec-2-enoyl-[acp] + NADPH + H+ (R04970, EC 1.3.1.10). Catalysed by enoyl-[acyl-carrier protein] reductase I: HPLT_01020.

Fatty acid biosynthesis, initiation (module M00082, complete in this genome):
1) Acetyl-CoA <=> Malonyl-CoA. ATP + Acetyl-CoA + HCO3- <=> ADP + Orthophosphate + Malonyl-CoA (R00742, EC 6.4.1.2). Catalysed by acetyl-CoA carboxylase, biotin carboxylase subunit: HPLT_05365; acetyl-CoA carboxylase carboxyl transferase subunit alpha: HPLT_02765; acetyl-CoA carboxylase carboxyl transferase subunit beta: HPLT_04840; acetyl-CoA carboxylase biotin carboxyl carrier protein: HPLT_05360.
2) Malonyl-CoA => Malonyl-[acyl-carrier protein]. Malonyl-CoA + Acyl-carrier protein <=> CoA + Malonyl-[acyl-carrier protein] (R01626, EC 2.3.1.39). Catalysed by [acyl-carrier-protein] S-malonyltransferase: HPLT_00490.
3) From the substrate of step 1: Acetyl-CoA => Acetyl-[acyl-carrier protein]. Reaction R01624. No gene is listed for this step.
4) Acetyl-[acyl-carrier protein] + Malonyl-[acyl-carrier protein] => Acetoacetyl-[acp]. Reaction R04355 (HPLT_02770), as in step 1 of module M00083.
  Alternative to steps 3-4: Acetyl-CoA + Malonyl-[acyl-carrier protein] => Acetoacetyl-[acp]. Acetyl-CoA + Malonyl-[acyl-carrier protein] <=> Acetoacetyl-[acp] + CoA + CO2 (R10707, EC 2.3.1.180). Catalysed by 3-oxoacyl-[acyl-carrier-protein] synthase III: HPLT_01055.

Further reactions:
  Acyl-[acyl-carrier protein] + Malonyl-[acyl-carrier protein] => 3-Oxoacyl-[acyl-carrier protein]. Acyl-[acyl-carrier protein] + Malonyl-[acyl-carrier protein] <=> 3-Oxoacyl-[acyl-carrier protein] + CO2 + Acyl-carrier protein (R02768, EC 2.3.1.179). Catalysed by 3-oxoacyl-[acyl-carrier-protein] synthase II: HPLT_02770.
  3-Oxoacyl-[acyl-carrier protein] <=> (3R)-3-Hydroxyacyl-[acyl-carrier protein]. (3R)-3-Hydroxyacyl-[acyl-carrier protein] + NADP+ <=> 3-Oxoacyl-[acyl-carrier protein] + NADPH + H+ (R02767, EC 1.1.1.100). Catalysed by 3-oxoacyl-[acyl-carrier protein] reductase: fabG.
  (3R)-3-Hydroxyacyl-[acyl-carrier protein] <=> trans-2,3-Dehydroacyl-[acyl-carrier protein]. (3R)-3-Hydroxyacyl-[acyl-carrier protein] <=> trans-2,3-Dehydroacyl-[acyl-carrier protein] + H2O (R10208, EC 4.2.1.59). Catalysed by 3-hydroxyacyl-[acyl-carrier-protein] dehydratase: fabZ.
  trans-2,3-Dehydroacyl-[acyl-carrier protein] <=> Acyl-[acyl-carrier protein]. Acyl-[acyl-carrier protein] + NAD+ <=> trans-2,3-Dehydroacyl-[acyl-carrier protein] + NADH + H+ (R01403, EC 1.3.1.9). Catalysed by enoyl-[acyl-carrier protein] reductase I: HPLT_01020.
  trans-2,3-Dehydroacyl-[acyl-carrier protein] <=> Acyl-[acyl-carrier protein]. Acyl-[acyl-carrier protein] + NADP+ <=> trans-2,3-Dehydroacyl-[acyl-carrier protein] + NADPH + H+ (R01404, EC 1.3.1.10). Catalysed by enoyl-[acyl-carrier protein] reductase I: HPLT_01020.
  Hexadecanoyl-[acp] + Malonyl-[acyl-carrier protein] => 3-Oxostearoyl-[acp]. Hexadecanoyl-[acp] + Malonyl-[acyl-carrier protein] <=> 3-Oxostearoyl-[acp] + Acyl-carrier protein + CO2 (R07762, EC 2.3.1.179). Catalysed by 3-oxoacyl-[acyl-carrier-protein] synthase II: HPLT_02770.
  3-Oxostearoyl-[acp] <=> (3R)-3-Hydroxyoctadecanoyl-[acyl-carrier protein]. 3-Oxostearoyl-[acp] + NADPH + H+ <=> (3R)-3-Hydroxyoctadecanoyl-[acyl-carrier protein] + NADP+ (R07763, EC 1.1.1.100). Catalysed by 3-oxoacyl-[acyl-carrier protein] reductase: fabG.
  (3R)-3-Hydroxyoctadecanoyl-[acyl-carrier protein] <=> (2E)-Octadecenoyl-[acp]. (3R)-3-Hydroxyoctadecanoyl-[acyl-carrier protein] <=> (2E)-Octadecenoyl-[acp] + H2O (R07764, EC 2.3.1.-, 4.2.1.-). Catalysed by 3-hydroxyacyl-[acyl-carrier-protein] dehydratase: fabZ.
  (2E)-Octadecenoyl-[acp] <=> Octadecanoyl-[acyl-carrier protein]. (2E)-Octadecenoyl-[acp] + NADH + H+ <=> Octadecanoyl-[acyl-carrier protein] + NAD+ (R07765, EC 1.3.1.9). Catalysed by enoyl-[acyl-carrier protein] reductase I: HPLT_01020.

Other genes on the map:
  acpP (HPLT_02780): acyl carrier protein [K02078]

Modules complete in this genome:
  Fatty acid biosynthesis, initiation (M00082)
  Fatty acid biosynthesis, elongation (M00083)
